One subsystem of 544581.4 (emmamglass/ProbioticsAndWomensHealth), a genome-scale metabolic model of Actinomyces johnsonii: 28 reactions and 26 genes.
The model file names no subsystems; reactions are grouped by the subsystem or pathway that their identifiers have in BiGG, VMH, KEGG or MetaCyc, so a group may be only a fragment of its pathway.
Gene identifiers with a prefix, such as tez:BKM78_06195, appear to be sequence matches in KEGG and can belong to other species.

1. L-Cystine L-Cysteine-Lyase (Deaminating), EC 4.4.1.1, 4.4.1.8
   L-Cystine + H2O <=> Thiocysteine + NH3 + Pyruvate  (cytosol)
   Genes: tez:BKM78_06195 or avc:NCTC10951_02178 or avc:NCTC10951_00337

2. Serine Acetyltransferase, EC 2.3.1.30
   Acetyl-CoA + L-Serine <=> CoA + O-Acetyl-L-serine  (cytosol)
   Genes: ane:AN27039_2079

3. Cysteine Synthase, EC 2.5.1.47, 2.5.1.65
   H2S + O-Acetyl-L-serine => Acetate + L-Cysteine  (cytosol)
   Genes: aos:AXE84_08855

4. L-Cysteine Hydrogen-Sulfide-Lyase (Deaminating; Pyruvate-Forming), EC 4.1.99.1, 4.4.1.1, 4.4.1.28
   H2O + L-Cysteine => NH3 + Pyruvate + H+ + H2S  (cytosol)
   Genes: tez:BKM78_06195 or avc:NCTC10951_02178 or avc:NCTC10951_00337

5. O-Acetyl-L-Homoserine:Hydrogen Sulfide S-(3-Amino-3-Carboxypropyl)Transferase, EC 2.5.1.49, 4.2.99.10
   H2S + O-Acetyl-L-homoserine => Homocysteine + Acetate  (cytosol)
   Genes: avc:NCTC10951_02774

6. 5-Methyltetrahydropteroyltriglutamate---Homocysteine S-Methyltransferase, EC 2.1.1.14
   5-Methyltetrahydropteroyltri-L-glutamate + Homocysteine => Tetrahydropteroyltri-L-glutamate + L-Methionine  (cytosol)
   Genes: gry:D7I44_01340 or avc:NCTC10951_01063

7. Methionine Adenosyltransferase, EC 2.5.1.6
   H2O + ATP + L-Methionine => Phosphate + PPi + S-Adenosyl-L-methionine + H+  (cytosol)
   Genes: avc:NCTC10951_00759

8. DNA (cytosine-5-)-methyltransferase, EC 2.1.1.37
   DNA cytosine + S-Adenosyl-L-methionine <=> DNA 5-methylcytosine + S-Adenosyl-homocysteine + H+  (cytosol)
   Genes: plk:CIK06_12005 or dsw:QR90_05065

9. S-Adenosyl-L-homocysteine homocysteinylribohydrolase, EC 3.2.2.9
   H2O + S-Adenosyl-homocysteine <=> S-Ribosylhomocysteine + Adenine  (cytosol)
   Genes: bfm:BP422_16595 or avc:NCTC10951_02351

10. 5'-methylthioadenosine nucleosidase, EC 3.2.2.16, 3.2.2.9
   H2O + 5-Methylthioadenosine <=> 5-Methylthio-D-ribose + Adenine  (cytosol)
   Genes: bfm:BP422_16595 or avc:NCTC10951_02351

11. S-Methyl-5'-Thioadenosine:Phosphate S-Methyl-5-Thio-Alpha-D-Ribosyl-Transferase, EC 2.4.2.28
   methylthioribose-1-phosphate + Adenine => Phosphate + 5-Methylthioadenosine  (cytosol)
   Genes: thef:E1B22_09150

12. Putrescine Aminopropyltransferase, EC 2.5.1.16
   Putrescine + S-Adenosylmethioninamine <=> 5-Methylthioadenosine + Spermidine + H+  (cytosol)
   Genes: avc:NCTC10951_00960 or tee:Tel_05210

13. S-Adenosylmethioninamine:Spermidine 3-Aminopropyltransferase, EC 2.5.1.16, 2.5.1.22
   Spermine + H+ + 5-Methylthioadenosine <=> Spermidine + S-Adenosylmethioninamine  (cytosol)
   Genes: avc:NCTC10951_00960 or tee:Tel_05210

14. S-(5-deoxy-D-ribos-5-yl)-L-homocysteine homocysteine-lyase[(4S)-4,5-dihydroxypentan-2,3-dione-forming], EC 4.4.1.21
   S-Ribosylhomocysteine => N-(3-Oxododecanoyl)homoserine lactone + Homocysteine  (cytosol)
   Genes: avc:NCTC10951_02356

15. S-Adenosyl-L-methionine:L-homocysteine S-methyltransferase, EC 2.1.1.10
   S-Adenosyl-L-methionine + Homocysteine => S-Adenosyl-homocysteine + L-Methionine + H+  (cytosol)
   Genes: aos:AXE84_00505

16. Adenosylmethionine Decarboxylase, EC 4.1.1.50
   S-Adenosyl-L-methionine + H+ => CO2 + S-Adenosylmethioninamine  (cytosol)
   Genes: avc:NCTC10951_00963

17. CGT, EC 2.6.1.1, 2.6.1.3
   Mercaptopyruvate + L-Glutamate <=> 2-Oxoglutarate + L-Cysteine  (cytosol)
   Genes: avc:NCTC10951_02870 or gah:GAH_01030

18. L-Cysteate:2-oxoglutarate aminotransferase, EC 2.6.1.1
   L-Cysteate + 2-Oxoglutarate <=> 3-Sulfopyruvate + L-Glutamate  (cytosol)
   Genes: avc:NCTC10951_02870 or gah:GAH_01030

19. 3-Sulfino-L-Alanine:2-Oxoglutarate Aminotransferase, EC 2.6.1.1
   3-Sulfinoalanine + 2-Oxoglutarate <=> 3-Sulfinopyruvate + L-Glutamate  (cytosol)
   Genes: avc:NCTC10951_02870 or gah:GAH_01030

20. (R)-2-hydroxyacid:NAD+ oxidoreductase, EC 1.1.1.272, 1.1.1.337
   (2R)-3-Sulfolactate + NAD <=> NADH + H+ + 3-Sulfopyruvate  (cytosol)
   Genes: avc:NCTC10951_01347

21. O-Acetyl-L-Homoserine Succinate-Lyase (Adding Cysteine), EC 2.5.1.48
   L-Cysteine + O-Acetyl-L-homoserine => Acetate + H+ + Cystathionine  (cytosol)
   Genes: avc:NCTC10951_02179

22. O-Succinylhomoserine (Thiol)-Lyase, EC 2.5.1.48, 4.2.99.9
   L-Cysteine + O-Succinyl-L-homoserine => Succinate + H+ + (2R)-2-azaniumyl-4-{[(2R)-2-azaniumyl-2-carboxylatoethyl]sulfanyl}butanoate  (cytosol)
   Genes: avc:NCTC10951_02179

23. Beta-cystathionase, EC 4.4.1.8
   (2R)-2-azaniumyl-4-{[(2R)-2-azaniumyl-2-carboxylatoethyl]sulfanyl}butanoate + H2O => NH3 + Pyruvate + Homocysteine  (cytosol)
   Genes: tez:BKM78_06195 or avc:NCTC10951_02178 or avc:NCTC10951_00337

24. 3-Mercaptolactate:NAD+ oxidoreductase, EC 1.1.1.27
   3-Mercaptolactate + NAD <=> NADH + H+ + Mercaptopyruvate  (cytosol)
   Genes: avc:NCTC10951_00387

25. L-Serine hydro-lyase (deaminating), EC 4.3.1.17
   L-Serine <=> Dehydroalanine + H2O  (cytosol)
   Genes: aos:AXE84_04815

26. Homoserine O-Succinyltransferase, EC 2.3.1.46
   Succinyl-CoA + L-Homoserine => CoA + O-Succinyl-L-homoserine  (cytosol)
   Genes: aos:AXE84_02815

27. METBALT-RXN, EC 2.5.1.48, 4.3.1.-
   O-Succinyl-L-homoserine + H2O => NH3 + Succinate + H+ + 2-Oxobutyrate  (cytosol)
   Genes: avc:NCTC10951_02179

28. Acetyl-CoA:L-homoserine O-acetyltransferase, EC 2.3.1.31
   Acetyl-CoA + L-Homoserine => CoA + O-Acetyl-L-homoserine  (cytosol)
   Genes: aos:AXE84_02815

Genes: avc:NCTC10951_02774, avc:NCTC10951_00960, tee:Tel_05210, bfm:BP422_16595, avc:NCTC10951_02351, tez:BKM78_06195, avc:NCTC10951_02178, avc:NCTC10951_00337, plk:CIK06_12005, dsw:QR90_05065, thef:E1B22_09150, gry:D7I44_01340, avc:NCTC10951_01063, avc:NCTC10951_02870, gah:GAH_01030, ane:AN27039_2079, avc:NCTC10951_00387, avc:NCTC10951_00759, aos:AXE84_08855, aos:AXE84_00505, avc:NCTC10951_00963, avc:NCTC10951_02179, aos:AXE84_04815, avc:NCTC10951_01347, aos:AXE84_02815, avc:NCTC10951_02356

Subsystem: Cysteine and methionine metabolism